One subsystem of recon3d_qflux_pre190612 (kemplab/FBA-pipeline), a genome-scale metabolic model of Homo sapiens: 20 reactions and 11 genes.

reaction | equation | compartment | EC | gene rule | PMID
Pantothenate Kinase, Mitochondrial | Adenosine Triphosphate + (R)-Pantothenate => Proton + Adenosine Diphosphate + D-4-Phosphopantothenate | mitochondrion | 2.7.1.33 | PANK2 | -
ATP:Pantothenate 4-Phosphotransferase | Adenosine Triphosphate + Pantetheine => Proton + Adenosine Diphosphate + Pantetheine 4-Phosphate | mitochondrion | 2.7.1.33 | (PANK1) or (PANK4) or (PANK3) or (PANK2) | -
ATP:Pantetheine-4-Phosphate Adenylyltransferase | Proton + Adenosine Triphosphate + Pantetheine 4-Phosphate => Diphosphate + Dephospho Coenzyme A | mitochondrion | 2.7.7.3 | COASY | -
ATP:Dephospho Coenzyme A 3-Phosphotransferase | Adenosine Triphosphate + Dephospho Coenzyme A => Proton + Coenzyme A + Adenosine Diphosphate | mitochondrion | 2.7.1.24 | COASY | -
N-[(R)-4-Phosphopantothenoyl]-L-Cysteine Carboxy-Lyase | Proton + N-((R)-4-Phosphopantothenoyl)-L-Cysteine <=> Carbon Dioxide + Pantetheine 4-Phosphate | mitochondrion | 4.1.1.36 | PPCDC | -
[Acyl-Carrier-Protein] 4-Pantetheine-Phosphohydrolase | Pantetheine 4-Phosphate + Mitoapo-ACP => Water + Mito-ACP | mitochondrion | 3.1.4.14 | - | -
N- ((R)-Pantothenoyl)-L-Cysteine Carboxy-Lyase | Proton + N-[(R)-Pantothenoyl]-L-Cysteinate => Carbon Dioxide + Pantetheine | cytosol | 4.1.1.30 | - | -
ATP:Pantothenate 4-Phosphotransferase | Adenosine Triphosphate + Pantetheine <=> Proton + Adenosine Diphosphate + Pantetheine 4-Phosphate | cytosol | 2.7.1.33 | (PANK1) or (PANK4) or (PANK3) or (PANK2) | -
Dephospho Coenzyme A Nucleotidohydrolase | Water + Dephospho Coenzyme A <=> 2 Proton + Adenosine Monophosphate + Pantetheine 4-Phosphate | cytosol | 3.6.1.9 | (ENPP1) or (ENPP3) | -
Phosphopantetheine Adenylyltransferase (Ec 2.7.7.3) | Proton + Adenosine Triphosphate + Pantetheine 4-Phosphate => Diphosphate + Dephospho Coenzyme A | cytosol | - | COASY | -
Dephospho Coenzyme A Kinase | Adenosine Triphosphate + Dephospho Coenzyme A => Proton + Adenosine Diphosphate + Coenzyme A | cytosol | 2.7.1.24 | COASY | -
3-Hydroxyisobutyryl Coenzyme A Hydrolase | Water + 3-Hydroxypropanoyl Coenzyme A => Proton + Coenzyme A + 3-Hydroxypropionate | mitochondrion | 3.1.2.4 | HIBCH | -
Pyrophasphatase (Dephospho Coenzyme A, Extracellular) | Water + Dephospho Coenzyme A => 2 Proton + Adenosine Monophosphate + Pantetheine 4-Phosphate | extracellular space | 3.6.1.9 | - | -
Phosphatase, Extracellular | Water + Pantetheine 4-Phosphate => Orthophosphate + Pantetheine | extracellular space | 3.1.3.- | - | -
Pantothenate Kinase | Adenosine Triphosphate + (R)-Pantothenate => Proton + Adenosine Diphosphate + D-4-Phosphopantothenate | cytosol | 2.7.1.33 | (PANK1) or (PANK4) or (PANK3) or (PANK2) | -
Phosphopantothenate-Cysteine Ligase | Adenosine Triphosphate + L-Cysteine + D-4-Phosphopantothenate => Proton + Adenosine Monophosphate + Diphosphate + N-((R)-4-Phosphopantothenoyl)-L-Cysteine | cytosol | 3.1.3.4 | PPCS | -
Phosphopantothenoylcysteine Decarboxylase | Proton + N-((R)-4-Phosphopantothenoyl)-L-Cysteine => Carbon Dioxide + Pantetheine 4-Phosphate | cytosol | 4.1.1.36 | PPCDC | -
(R)-4-Phosphopantothenate:L-Cysteine Ligase Ec:6.3.2.5 | L-Cysteine + Cytidine-5'-Triphosphate + D-4-Phosphopantothenate => Proton + Diphosphate + Cytidine 5'-Monophosphate + N-((R)-4-Phosphopantothenoyl)-L-Cysteine | cytosol | 6.3.2.5 | PPCS | -
[Acyl-Carrier-Protein] 4-Pantetheine-Phosphohydrolase | Water + Acyl Carrier Protein => Pantetheine 4-Phosphate + Apo-ACP | cytosol | 3.1.4.14 | - | -
CoA:Apo-[Acyl-Carrier-Protein] Pantetheinephosphotransferase | Coenzyme A + Apo-ACP => Adenosine 3,5-Bismonophosphate + Acyl Carrier Protein | cytosol | 2.7.8.7 | AASDHPPT | -

Subsystem: CoA synthesis